modelPP_Glucoseoxidase (edkerk/pcSecYeastSpecies): Reactions with no subsystem (part 8 of 129)
Organism: Komagataella phaffii GS115
18094 reactions and 849 genes.

1313. r_PAS_chr1-1_0062_peptide_translation
   1010 H2O + 505 ATP + 505 GTP + 8 L-Tyrosyl-tRNA(Tyr) + 17 L-Alanyl-tRNA(Ala) + 19 L-Arginyl-tRNA(Arg) + 6 L-Asparaginyl-tRNA(Asn) + 4 L-Cysteinyl-tRNA(Cys) + 9 L-Glutaminyl-tRNA(Gln) + 13 Glycyl-tRNA(Gly) + 7 L-Histidyl-tRNA(His) + 12 L-Isoleucyl-tRNA(Ile) + 23 L-Leucyl-tRNA(Leu) + 18 L-Lysine-tRNA (Lys) + 10 L-Methionyl-tRNA (Met) + 9 L-Phenylalanyl-tRNA(Phe) + 14 L-Prolyl-tRNA(Pro) + 10 L-Seryl-tRNA(Ser) + 19 L-Threonyl-tRNA(Thr) + L-Tryptophanyl-tRNA(Trp) + 18 L-Valyl-tRNA(Val) + 13 L-Aspartyl-tRNA(Asp) + 22 L-Glutamyl-tRNA(Glu) => 1010 H+ + 1010 Phosphate + 505 ADP + 505 GDP + 8 tRNA(Tyr) + 17 tRNA(Ala) + 19 tRNA(Arg) + 6 tRNA(Asn) + 4 tRNA(Cys) + 9 tRNA(Gln) + 13 tRNA(Gly) + 7 tRNA(His) + 12 tRNA(Ile) + 23 tRNA(Leu) + 18 tRNA(Lys) + 10 tRNA(Met) + 9 tRNA(Phe) + 14 tRNA(Pro) + 10 tRNA(Ser) + 19 tRNA(Thr) + tRNA(Trp) + 18 tRNA(Val) + 13 tRNA(Asp) + 22 tRNA (Glu) + PAS_chr1-1_0062_peptide  (cytoplasm)

1314. PAS_chr1-1_0062 folding into c (PAS_chr1-1_0062_folding_c)
   PAS_chr1-1_0062_peptide => PAS_chr1-1_0062_folding  (cytoplasm)

1315. GTP89H_no_1_fwd_complex_formation
   PAS_chr1-1_0062_folding => GTP89H_no_1_fwd_complex  (cytoplasm)

1316. OXPTPH_no_1_fwd_complex_formation
   PAS_chr1-1_0062_folding => OXPTPH_no_1_fwd_complex  (cytoplasm)

1317. FAPTPAH_no_1_fwd_complex_formation
   PAS_chr1-1_0062_folding => FAPTPAH_no_1_fwd_complex  (cytoplasm)

1318. 25DAPTPM_no_1_fwd_complex_formation
   PAS_chr1-1_0062_folding => 25DAPTPM_no_1_fwd_complex  (cytoplasm)

1319. PAS_chr1-1_0062 Misfolding (PAS_chr1-1_0062_misfold_c)
   PAS_chr1-1_0062_folding => PAS_chr1-1_0062_misfolding  (cytoplasm)

1320. PAS_chr1-1_0062 Misfolding (PAS_chr1-1_0062_degradation_misfolding_c)
   PAS_chr1-1_0062_misfolding => PAS_chr1-1_0062_subunit  (cytoplasm)

1321. r_PAS_chr1-1_0062_subunit_degradation
   326 H2O + 326 ATP + PAS_chr1-1_0062_subunit => 326 H+ + 326 Phosphate + 9 L-Glutamine + 22 L-Glutamate + 326 ADP + 10 L-Methionine + 10 L-Serine + 17 L-Alanine + 13 L-Aspartate + 13 Glycine + 6 L-Asparagine + 19 L-Arginine + L-Tryptophan + 9 L-Phenylalanine + 18 L-Lysine + 8 L-Tyrosine + 19 L-Threonine + 4 L-Cysteine + 23 L-Leucine + 7 L-Histidine + 18 L-Valine + 14 L-Proline + 12 L-Isoleucine  (cytoplasm)

1322. r_PAS_chr1-1_0063_peptide_translation
   2734 H2O + 1367 ATP + 1367 GTP + 30 L-Tyrosyl-tRNA(Tyr) + 26 L-Alanyl-tRNA(Ala) + 23 L-Arginyl-tRNA(Arg) + 47 L-Asparaginyl-tRNA(Asn) + 8 L-Cysteinyl-tRNA(Cys) + 30 L-Glutaminyl-tRNA(Gln) + 40 Glycyl-tRNA(Gly) + 19 L-Histidyl-tRNA(His) + 38 L-Isoleucyl-tRNA(Ile) + 65 L-Leucyl-tRNA(Leu) + 44 L-Lysine-tRNA (Lys) + 17 L-Methionyl-tRNA (Met) + 41 L-Phenylalanyl-tRNA(Phe) + 25 L-Prolyl-tRNA(Pro) + 69 L-Seryl-tRNA(Ser) + 25 L-Threonyl-tRNA(Thr) + 10 L-Tryptophanyl-tRNA(Trp) + 38 L-Valyl-tRNA(Val) + 45 L-Aspartyl-tRNA(Asp) + 43 L-Glutamyl-tRNA(Glu) => 2734 H+ + 2734 Phosphate + 1367 ADP + 1367 GDP + 30 tRNA(Tyr) + 26 tRNA(Ala) + 23 tRNA(Arg) + 47 tRNA(Asn) + 8 tRNA(Cys) + 30 tRNA(Gln) + 40 tRNA(Gly) + 19 tRNA(His) + 38 tRNA(Ile) + 65 tRNA(Leu) + 44 tRNA(Lys) + 17 tRNA(Met) + 41 tRNA(Phe) + 25 tRNA(Pro) + 69 tRNA(Ser) + 25 tRNA(Thr) + 10 tRNA(Trp) + 38 tRNA(Val) + 45 tRNA(Asp) + 43 tRNA (Glu) + PAS_chr1-1_0063_peptide  (cytoplasm)

1323. PAS_chr1-1_0063_Post_translation_PSTA_sec_RAC_complex
   PAS_chr1-1_0063_peptide => PAS_chr1-1_0063_translocate_1  (cytoplasm)

1324. PAS_chr1-1_0063_Post_translation_PSTA_sec_Ssa1_Ydj1_Snl1_complex
   H2O + ATP + PAS_chr1-1_0063_translocate_1 => H+ + Phosphate + ADP + PAS_chr1-1_0063_translocate_2  (cytoplasm)

1325. PAS_chr1-1_0063_Post_translation_PSTA_sec_SEC61SEC63C_complex
   PAS_chr1-1_0063_translocate_2 => PAS_chr1-1_0063_translocate_3  (cytoplasm)

1326. r_PAS_chr1-1_0067_peptide_translation
   2126 H2O + 1063 ATP + 1063 GTP + 18 L-Tyrosyl-tRNA(Tyr) + 35 L-Alanyl-tRNA(Ala) + 21 L-Arginyl-tRNA(Arg) + 26 L-Asparaginyl-tRNA(Asn) + 5 L-Cysteinyl-tRNA(Cys) + 23 L-Glutaminyl-tRNA(Gln) + 32 Glycyl-tRNA(Gly) + 11 L-Histidyl-tRNA(His) + 31 L-Isoleucyl-tRNA(Ile) + 59 L-Leucyl-tRNA(Leu) + 35 L-Lysine-tRNA (Lys) + 6 L-Methionyl-tRNA (Met) + 17 L-Phenylalanyl-tRNA(Phe) + 22 L-Prolyl-tRNA(Pro) + 44 L-Seryl-tRNA(Ser) + 27 L-Threonyl-tRNA(Thr) + 4 L-Tryptophanyl-tRNA(Trp) + 45 L-Valyl-tRNA(Val) + 39 L-Aspartyl-tRNA(Asp) + 31 L-Glutamyl-tRNA(Glu) => 2126 H+ + 2126 Phosphate + 1063 ADP + 1063 GDP + 18 tRNA(Tyr) + 35 tRNA(Ala) + 21 tRNA(Arg) + 26 tRNA(Asn) + 5 tRNA(Cys) + 23 tRNA(Gln) + 32 tRNA(Gly) + 11 tRNA(His) + 31 tRNA(Ile) + 59 tRNA(Leu) + 35 tRNA(Lys) + 6 tRNA(Met) + 17 tRNA(Phe) + 22 tRNA(Pro) + 44 tRNA(Ser) + 27 tRNA(Thr) + 4 tRNA(Trp) + 45 tRNA(Val) + 39 tRNA(Asp) + 31 tRNA (Glu) + PAS_chr1-1_0067_peptide  (cytoplasm)

1327. PAS_chr1-1_0067 folding into c (PAS_chr1-1_0067_folding_c)
   PAS_chr1-1_0067_peptide => PAS_chr1-1_0067_folding  (cytoplasm)

1328. ACGAMPM_no_1_fwd_complex_formation
   PAS_chr1-1_0067_folding => ACGAMPM_no_1_fwd_complex  (cytoplasm)

1329. ACGAMPM_no_1_rvs_complex_formation
   PAS_chr1-1_0067_folding => ACGAMPM_no_1_rvs_complex  (cytoplasm)

1330. PAS_chr1-1_0067 Misfolding (PAS_chr1-1_0067_misfold_c)
   PAS_chr1-1_0067_folding => PAS_chr1-1_0067_misfolding  (cytoplasm)

1331. PAS_chr1-1_0067 Misfolding (PAS_chr1-1_0067_degradation_misfolding_c)
   PAS_chr1-1_0067_misfolding => PAS_chr1-1_0067_subunit  (cytoplasm)

1332. r_PAS_chr1-1_0067_subunit_degradation
   689 H2O + 689 ATP + PAS_chr1-1_0067_subunit => 689 H+ + 689 Phosphate + 23 L-Glutamine + 31 L-Glutamate + 689 ADP + 6 L-Methionine + 44 L-Serine + 35 L-Alanine + 39 L-Aspartate + 32 Glycine + 26 L-Asparagine + 21 L-Arginine + 4 L-Tryptophan + 17 L-Phenylalanine + 35 L-Lysine + 18 L-Tyrosine + 27 L-Threonine + 5 L-Cysteine + 59 L-Leucine + 11 L-Histidine + 45 L-Valine + 22 L-Proline + 31 L-Isoleucine  (cytoplasm)

1333. r_PAS_chr1-1_0069_peptide_translation
   2282 H2O + 1141 ATP + 1141 GTP + 25 L-Tyrosyl-tRNA(Tyr) + 27 L-Alanyl-tRNA(Ala) + 30 L-Arginyl-tRNA(Arg) + 35 L-Asparaginyl-tRNA(Asn) + 10 L-Cysteinyl-tRNA(Cys) + 14 L-Glutaminyl-tRNA(Gln) + 27 Glycyl-tRNA(Gly) + 13 L-Histidyl-tRNA(His) + 43 L-Isoleucyl-tRNA(Ile) + 69 L-Leucyl-tRNA(Leu) + 24 L-Lysine-tRNA (Lys) + 23 L-Methionyl-tRNA (Met) + 50 L-Phenylalanyl-tRNA(Phe) + 23 L-Prolyl-tRNA(Pro) + 34 L-Seryl-tRNA(Ser) + 28 L-Threonyl-tRNA(Thr) + 19 L-Tryptophanyl-tRNA(Trp) + 35 L-Valyl-tRNA(Val) + 24 L-Aspartyl-tRNA(Asp) + 17 L-Glutamyl-tRNA(Glu) => 2282 H+ + 2282 Phosphate + 1141 ADP + 1141 GDP + 25 tRNA(Tyr) + 27 tRNA(Ala) + 30 tRNA(Arg) + 35 tRNA(Asn) + 10 tRNA(Cys) + 14 tRNA(Gln) + 27 tRNA(Gly) + 13 tRNA(His) + 43 tRNA(Ile) + 69 tRNA(Leu) + 24 tRNA(Lys) + 23 tRNA(Met) + 50 tRNA(Phe) + 23 tRNA(Pro) + 34 tRNA(Ser) + 28 tRNA(Thr) + 19 tRNA(Trp) + 35 tRNA(Val) + 24 tRNA(Asp) + 17 tRNA (Glu) + PAS_chr1-1_0069_peptide  (cytoplasm)

1334. PAS_chr1-1_0069_Post_translation_PSTA_sec_RAC_complex
   PAS_chr1-1_0069_peptide => PAS_chr1-1_0069_translocate_1  (cytoplasm)

1335. PAS_chr1-1_0069_Post_translation_PSTA_sec_Ssa1_Ydj1_Snl1_complex
   H2O + ATP + PAS_chr1-1_0069_translocate_1 => H+ + Phosphate + ADP + PAS_chr1-1_0069_translocate_2  (cytoplasm)

1336. PAS_chr1-1_0069_Post_translation_PSTA_sec_SEC61SEC63C_complex
   PAS_chr1-1_0069_translocate_2 => PAS_chr1-1_0069_translocate_3  (cytoplasm)

1337. r_PAS_chr1-1_0072_peptide_translation
   1450 H2O + 725 ATP + 725 GTP + 14 L-Tyrosyl-tRNA(Tyr) + 35 L-Alanyl-tRNA(Ala) + 11 L-Arginyl-tRNA(Arg) + 20 L-Asparaginyl-tRNA(Asn) + 3 L-Cysteinyl-tRNA(Cys) + 12 L-Glutaminyl-tRNA(Gln) + 29 Glycyl-tRNA(Gly) + 11 L-Histidyl-tRNA(His) + 19 L-Isoleucyl-tRNA(Ile) + 29 L-Leucyl-tRNA(Leu) + 28 L-Lysine-tRNA (Lys) + 8 L-Methionyl-tRNA (Met) + 16 L-Phenylalanyl-tRNA(Phe) + 16 L-Prolyl-tRNA(Pro) + 22 L-Seryl-tRNA(Ser) + 15 L-Threonyl-tRNA(Thr) + 3 L-Tryptophanyl-tRNA(Trp) + 26 L-Valyl-tRNA(Val) + 21 L-Aspartyl-tRNA(Asp) + 24 L-Glutamyl-tRNA(Glu) => 1450 H+ + 1450 Phosphate + 725 ADP + 725 GDP + 14 tRNA(Tyr) + 35 tRNA(Ala) + 11 tRNA(Arg) + 20 tRNA(Asn) + 3 tRNA(Cys) + 12 tRNA(Gln) + 29 tRNA(Gly) + 11 tRNA(His) + 19 tRNA(Ile) + 29 tRNA(Leu) + 28 tRNA(Lys) + 8 tRNA(Met) + 16 tRNA(Phe) + 16 tRNA(Pro) + 22 tRNA(Ser) + 15 tRNA(Thr) + 3 tRNA(Trp) + 26 tRNA(Val) + 21 tRNA(Asp) + 24 tRNA (Glu) + PAS_chr1-1_0072_peptide  (cytoplasm)

1338. PAS_chr1-1_0072 folding into c (PAS_chr1-1_0072_folding_c)
   PAS_chr1-1_0072_peptide => PAS_chr1-1_0072_folding  (cytoplasm)

1339. FBA2_no_1_fwd_complex_formation
   PAS_chr1-1_0072_folding => FBA2_no_1_fwd_complex  (cytoplasm)

1340. FBA2_no_1_rvs_complex_formation
   PAS_chr1-1_0072_folding => FBA2_no_1_rvs_complex  (cytoplasm)

1341. FBA3_no_1_fwd_complex_formation
   PAS_chr1-1_0072_folding => FBA3_no_1_fwd_complex  (cytoplasm)

1342. FBA3_no_1_rvs_complex_formation
   PAS_chr1-1_0072_folding => FBA3_no_1_rvs_complex  (cytoplasm)

1343. FBA_no_1_fwd_complex_formation
   PAS_chr1-1_0072_folding => FBA_no_1_fwd_complex  (cytoplasm)

1344. FBA_no_1_rvs_complex_formation
   PAS_chr1-1_0072_folding => FBA_no_1_rvs_complex  (cytoplasm)

1345. FBAx_no_1_fwd_complex_formation
   PAS_chr1-1_0072_folding => FBAx_no_1_fwd_complex  (cytoplasm)

1346. FBAx_no_1_rvs_complex_formation
   PAS_chr1-1_0072_folding => FBAx_no_1_rvs_complex  (cytoplasm)

1347. FBA3x_no_1_fwd_complex_formation
   PAS_chr1-1_0072_folding => FBA3x_no_1_fwd_complex  (cytoplasm)

1348. FBA3x_no_1_rvs_complex_formation
   PAS_chr1-1_0072_folding => FBA3x_no_1_rvs_complex  (cytoplasm)

1349. PAS_chr1-1_0072 Misfolding (PAS_chr1-1_0072_misfold_c)
   PAS_chr1-1_0072_folding => PAS_chr1-1_0072_misfolding  (cytoplasm)

1350. PAS_chr1-1_0072 Misfolding (PAS_chr1-1_0072_degradation_misfolding_c)
   PAS_chr1-1_0072_misfolding => PAS_chr1-1_0072_subunit  (cytoplasm)

1351. r_PAS_chr1-1_0072_subunit_degradation
   469 H2O + 469 ATP + PAS_chr1-1_0072_subunit => 469 H+ + 469 Phosphate + 12 L-Glutamine + 24 L-Glutamate + 469 ADP + 8 L-Methionine + 22 L-Serine + 35 L-Alanine + 21 L-Aspartate + 29 Glycine + 20 L-Asparagine + 11 L-Arginine + 3 L-Tryptophan + 16 L-Phenylalanine + 28 L-Lysine + 14 L-Tyrosine + 15 L-Threonine + 3 L-Cysteine + 29 L-Leucine + 11 L-Histidine + 26 L-Valine + 16 L-Proline + 19 L-Isoleucine  (cytoplasm)

1352. r_PAS_chr1-1_0079_peptide_translation
   1674 H2O + 837 ATP + 837 GTP + 18 L-Tyrosyl-tRNA(Tyr) + 14 L-Alanyl-tRNA(Ala) + 10 L-Arginyl-tRNA(Arg) + 24 L-Asparaginyl-tRNA(Asn) + 5 L-Cysteinyl-tRNA(Cys) + 16 L-Glutaminyl-tRNA(Gln) + 13 Glycyl-tRNA(Gly) + 4 L-Histidyl-tRNA(His) + 34 L-Isoleucyl-tRNA(Ile) + 57 L-Leucyl-tRNA(Leu) + 34 L-Lysine-tRNA (Lys) + 8 L-Methionyl-tRNA (Met) + 19 L-Phenylalanyl-tRNA(Phe) + 6 L-Prolyl-tRNA(Pro) + 36 L-Seryl-tRNA(Ser) + 23 L-Threonyl-tRNA(Thr) + 7 L-Tryptophanyl-tRNA(Trp) + 20 L-Valyl-tRNA(Val) + 30 L-Aspartyl-tRNA(Asp) + 40 L-Glutamyl-tRNA(Glu) => 1674 H+ + 1674 Phosphate + 837 ADP + 837 GDP + 18 tRNA(Tyr) + 14 tRNA(Ala) + 10 tRNA(Arg) + 24 tRNA(Asn) + 5 tRNA(Cys) + 16 tRNA(Gln) + 13 tRNA(Gly) + 4 tRNA(His) + 34 tRNA(Ile) + 57 tRNA(Leu) + 34 tRNA(Lys) + 8 tRNA(Met) + 19 tRNA(Phe) + 6 tRNA(Pro) + 36 tRNA(Ser) + 23 tRNA(Thr) + 7 tRNA(Trp) + 20 tRNA(Val) + 30 tRNA(Asp) + 40 tRNA (Glu) + PAS_chr1-1_0079_peptide  (cytoplasm)

1353. PAS_chr1-1_0079 folding into c (PAS_chr1-1_0079_folding_c)
   PAS_chr1-1_0079_peptide => PAS_chr1-1_0079_folding  (cytoplasm)

1354. NTP1_no_5_fwd_complex_formation
   PAS_chr1-1_0079_folding => NTP1_no_5_fwd_complex  (cytoplasm)

1355. PAS_chr1-1_0079 Misfolding (PAS_chr1-1_0079_misfold_c)
   PAS_chr1-1_0079_folding => PAS_chr1-1_0079_misfolding  (cytoplasm)

1356. PAS_chr1-1_0079 Misfolding (PAS_chr1-1_0079_degradation_misfolding_c)
   PAS_chr1-1_0079_misfolding => PAS_chr1-1_0079_subunit  (cytoplasm)

1357. r_PAS_chr1-1_0079_subunit_degradation
   542 H2O + 542 ATP + PAS_chr1-1_0079_subunit => 542 H+ + 542 Phosphate + 16 L-Glutamine + 40 L-Glutamate + 542 ADP + 8 L-Methionine + 36 L-Serine + 14 L-Alanine + 30 L-Aspartate + 13 Glycine + 24 L-Asparagine + 10 L-Arginine + 7 L-Tryptophan + 19 L-Phenylalanine + 34 L-Lysine + 18 L-Tyrosine + 23 L-Threonine + 5 L-Cysteine + 57 L-Leucine + 4 L-Histidine + 20 L-Valine + 6 L-Proline + 34 L-Isoleucine  (cytoplasm)

1358. r_PAS_chr1-1_0081_peptide_translation
   1290 H2O + 645 ATP + 645 GTP + 12 L-Tyrosyl-tRNA(Tyr) + 23 L-Alanyl-tRNA(Ala) + 15 L-Arginyl-tRNA(Arg) + 15 L-Asparaginyl-tRNA(Asn) + 5 L-Cysteinyl-tRNA(Cys) + 18 L-Glutaminyl-tRNA(Gln) + 33 Glycyl-tRNA(Gly) + 7 L-Histidyl-tRNA(His) + 25 L-Isoleucyl-tRNA(Ile) + 30 L-Leucyl-tRNA(Leu) + 16 L-Lysine-tRNA (Lys) + 12 L-Methionyl-tRNA (Met) + 11 L-Phenylalanyl-tRNA(Phe) + 13 L-Prolyl-tRNA(Pro) + 22 L-Seryl-tRNA(Ser) + 18 L-Threonyl-tRNA(Thr) + 3 L-Tryptophanyl-tRNA(Trp) + 28 L-Valyl-tRNA(Val) + 4 L-Aspartyl-tRNA(Asp) + 12 L-Glutamyl-tRNA(Glu) => 1290 H+ + 1290 Phosphate + 645 ADP + 645 GDP + 12 tRNA(Tyr) + 23 tRNA(Ala) + 15 tRNA(Arg) + 15 tRNA(Asn) + 5 tRNA(Cys) + 18 tRNA(Gln) + 33 tRNA(Gly) + 7 tRNA(His) + 25 tRNA(Ile) + 30 tRNA(Leu) + 16 tRNA(Lys) + 12 tRNA(Met) + 11 tRNA(Phe) + 13 tRNA(Pro) + 22 tRNA(Ser) + 18 tRNA(Thr) + 3 tRNA(Trp) + 28 tRNA(Val) + 4 tRNA(Asp) + 12 tRNA (Glu) + PAS_chr1-1_0081_peptide  (cytoplasm)

1359. PAS_chr1-1_0081_Post_translation_PSTA_sec_RAC_complex
   PAS_chr1-1_0081_peptide => PAS_chr1-1_0081_translocate_1  (cytoplasm)

1360. PAS_chr1-1_0081_Post_translation_PSTA_sec_Ssa1_Ydj1_Snl1_complex
   H2O + ATP + PAS_chr1-1_0081_translocate_1 => H+ + Phosphate + ADP + PAS_chr1-1_0081_translocate_2  (cytoplasm)

1361. PAS_chr1-1_0081_Post_translation_PSTA_sec_SEC61SEC63C_complex
   PAS_chr1-1_0081_translocate_2 => PAS_chr1-1_0081_translocate_3  (cytoplasm)

1362. r_PAS_chr1-1_0103_peptide_translation
   1226 H2O + 613 ATP + 613 GTP + 11 L-Tyrosyl-tRNA(Tyr) + 16 L-Alanyl-tRNA(Ala) + 11 L-Arginyl-tRNA(Arg) + 9 L-Asparaginyl-tRNA(Asn) + 6 L-Cysteinyl-tRNA(Cys) + 16 L-Glutaminyl-tRNA(Gln) + 18 Glycyl-tRNA(Gly) + 9 L-Histidyl-tRNA(His) + 23 L-Isoleucyl-tRNA(Ile) + 23 L-Leucyl-tRNA(Leu) + 13 L-Lysine-tRNA (Lys) + 5 L-Methionyl-tRNA (Met) + 17 L-Phenylalanyl-tRNA(Phe) + 24 L-Prolyl-tRNA(Pro) + 24 L-Seryl-tRNA(Ser) + 22 L-Threonyl-tRNA(Thr) + 10 L-Tryptophanyl-tRNA(Trp) + 13 L-Valyl-tRNA(Val) + 21 L-Aspartyl-tRNA(Asp) + 15 L-Glutamyl-tRNA(Glu) => 1226 H+ + 1226 Phosphate + 613 ADP + 613 GDP + 11 tRNA(Tyr) + 16 tRNA(Ala) + 11 tRNA(Arg) + 9 tRNA(Asn) + 6 tRNA(Cys) + 16 tRNA(Gln) + 18 tRNA(Gly) + 9 tRNA(His) + 23 tRNA(Ile) + 23 tRNA(Leu) + 13 tRNA(Lys) + 5 tRNA(Met) + 17 tRNA(Phe) + 24 tRNA(Pro) + 24 tRNA(Ser) + 22 tRNA(Thr) + 10 tRNA(Trp) + 13 tRNA(Val) + 21 tRNA(Asp) + 15 tRNA (Glu) + PAS_chr1-1_0103_peptide  (cytoplasm)

1363. PAS_chr1-1_0103 signal peptide recognition (PAS_chr1-1_0103_co_translation_TC_sec_SRPC_complex)
   PAS_chr1-1_0103_peptide => PAS_chr1-1_0103_translocate_1  (cytoplasm)

1364. PAS_chr1-1_0103 signal peptide recognition (PAS_chr1-1_0103_co_translation_TC_sec_SRC_complex)
   PAS_chr1-1_0103_translocate_1 => PAS_chr1-1_0103_translocate_2  (cytoplasm)

1365. Biding of PAS_chr1-1_0103-SRPC-SRC to the translocator SEC61C SRCPC and SRC dissociation (PAS_chr1-1_0103_co_translation_TC_sec_SEC61C_complex)
   2 H2O + 2 GTP + PAS_chr1-1_0103_translocate_2 => H+ + 2 Phosphate + 2 GDP + PAS_chr1-1_0103_translocate_3  (cytoplasm)

1366. Biding of PAS_chr1-1_0103-SRPC-SRC to the translocator SEC61C alternative SRCPC and SRC dissociation (PAS_chr1-1_0103_co_translation_TC_sec_SSH1C_complex)
   2 H2O + 2 GTP + PAS_chr1-1_0103_translocate_2 => H+ + 2 Phosphate + 2 GDP + PAS_chr1-1_0103_translocate_3  (cytoplasm)

1367. r_PAS_chr1-1_0107_peptide_translation
   1834 H2O + 917 ATP + 917 GTP + 17 L-Tyrosyl-tRNA(Tyr) + 40 L-Alanyl-tRNA(Ala) + 14 L-Arginyl-tRNA(Arg) + 21 L-Asparaginyl-tRNA(Asn) + 5 L-Cysteinyl-tRNA(Cys) + 18 L-Glutaminyl-tRNA(Gln) + 52 Glycyl-tRNA(Gly) + 4 L-Histidyl-tRNA(His) + 29 L-Isoleucyl-tRNA(Ile) + 30 L-Leucyl-tRNA(Leu) + 33 L-Lysine-tRNA (Lys) + 8 L-Methionyl-tRNA (Met) + 20 L-Phenylalanyl-tRNA(Phe) + 16 L-Prolyl-tRNA(Pro) + 36 L-Seryl-tRNA(Ser) + 18 L-Threonyl-tRNA(Thr) + 6 L-Tryptophanyl-tRNA(Trp) + 38 L-Valyl-tRNA(Val) + 18 L-Aspartyl-tRNA(Asp) + 35 L-Glutamyl-tRNA(Glu) => 1834 H+ + 1834 Phosphate + 917 ADP + 917 GDP + 17 tRNA(Tyr) + 40 tRNA(Ala) + 14 tRNA(Arg) + 21 tRNA(Asn) + 5 tRNA(Cys) + 18 tRNA(Gln) + 52 tRNA(Gly) + 4 tRNA(His) + 29 tRNA(Ile) + 30 tRNA(Leu) + 33 tRNA(Lys) + 8 tRNA(Met) + 20 tRNA(Phe) + 16 tRNA(Pro) + 36 tRNA(Ser) + 18 tRNA(Thr) + 6 tRNA(Trp) + 38 tRNA(Val) + 18 tRNA(Asp) + 35 tRNA (Glu) + PAS_chr1-1_0107_peptide  (cytoplasm)

1368. PAS_chr1-1_0107 folding into c (PAS_chr1-1_0107_folding_c)
   PAS_chr1-1_0107_peptide => PAS_chr1-1_0107_folding  (cytoplasm)

1369. GLUDyi_no_1_fwd_complex_formation
   PAS_chr1-1_0107_folding => GLUDyi_no_1_fwd_complex  (cytoplasm)

1370. PAS_chr1-1_0107 Misfolding (PAS_chr1-1_0107_misfold_c)
   PAS_chr1-1_0107_folding => PAS_chr1-1_0107_misfolding  (cytoplasm)

1371. PAS_chr1-1_0107 Misfolding (PAS_chr1-1_0107_degradation_misfolding_c)
   PAS_chr1-1_0107_misfolding => PAS_chr1-1_0107_subunit  (cytoplasm)

1372. r_PAS_chr1-1_0107_subunit_degradation
   594 H2O + 594 ATP + PAS_chr1-1_0107_subunit => 594 H+ + 594 Phosphate + 18 L-Glutamine + 35 L-Glutamate + 594 ADP + 8 L-Methionine + 36 L-Serine + 40 L-Alanine + 18 L-Aspartate + 52 Glycine + 21 L-Asparagine + 14 L-Arginine + 6 L-Tryptophan + 20 L-Phenylalanine + 33 L-Lysine + 17 L-Tyrosine + 18 L-Threonine + 5 L-Cysteine + 30 L-Leucine + 4 L-Histidine + 38 L-Valine + 16 L-Proline + 29 L-Isoleucine  (cytoplasm)

1373. r_PAS_chr1-1_0111_peptide_translation
   2850 H2O + 1425 ATP + 1425 GTP + 29 L-Tyrosyl-tRNA(Tyr) + 53 L-Alanyl-tRNA(Ala) + 36 L-Arginyl-tRNA(Arg) + 28 L-Asparaginyl-tRNA(Asn) + 9 L-Cysteinyl-tRNA(Cys) + 26 L-Glutaminyl-tRNA(Gln) + 47 Glycyl-tRNA(Gly) + 21 L-Histidyl-tRNA(His) + 33 L-Isoleucyl-tRNA(Ile) + 74 L-Leucyl-tRNA(Leu) + 41 L-Lysine-tRNA (Lys) + 8 L-Methionyl-tRNA (Met) + 22 L-Phenylalanyl-tRNA(Phe) + 30 L-Prolyl-tRNA(Pro) + 52 L-Seryl-tRNA(Ser) + 48 L-Threonyl-tRNA(Thr) + 10 L-Tryptophanyl-tRNA(Trp) + 60 L-Valyl-tRNA(Val) + 38 L-Aspartyl-tRNA(Asp) + 47 L-Glutamyl-tRNA(Glu) => 2850 H+ + 2850 Phosphate + 1425 ADP + 1425 GDP + 29 tRNA(Tyr) + 53 tRNA(Ala) + 36 tRNA(Arg) + 28 tRNA(Asn) + 9 tRNA(Cys) + 26 tRNA(Gln) + 47 tRNA(Gly) + 21 tRNA(His) + 33 tRNA(Ile) + 74 tRNA(Leu) + 41 tRNA(Lys) + 8 tRNA(Met) + 22 tRNA(Phe) + 30 tRNA(Pro) + 52 tRNA(Ser) + 48 tRNA(Thr) + 10 tRNA(Trp) + 60 tRNA(Val) + 38 tRNA(Asp) + 47 tRNA (Glu) + PAS_chr1-1_0111_peptide  (cytoplasm)

1374. PAS_chr1-1_0111 folding into c (PAS_chr1-1_0111_folding_c)
   PAS_chr1-1_0111_peptide => PAS_chr1-1_0111_folding  (cytoplasm)

1375. AMPTASECG_no_4_fwd_complex_formation
   PAS_chr1-1_0111_folding => AMPTASECG_no_4_fwd_complex  (cytoplasm)

1376. PAS_chr1-1_0111 Misfolding (PAS_chr1-1_0111_misfold_c)
   PAS_chr1-1_0111_folding => PAS_chr1-1_0111_misfolding  (cytoplasm)

1377. PAS_chr1-1_0111 Misfolding (PAS_chr1-1_0111_degradation_misfolding_c)
   PAS_chr1-1_0111_misfolding => PAS_chr1-1_0111_subunit  (cytoplasm)

1378. r_PAS_chr1-1_0111_subunit_degradation
   924 H2O + 924 ATP + PAS_chr1-1_0111_subunit => 924 H+ + 924 Phosphate + 26 L-Glutamine + 47 L-Glutamate + 924 ADP + 8 L-Methionine + 52 L-Serine + 53 L-Alanine + 38 L-Aspartate + 47 Glycine + 28 L-Asparagine + 36 L-Arginine + 10 L-Tryptophan + 22 L-Phenylalanine + 41 L-Lysine + 29 L-Tyrosine + 48 L-Threonine + 9 L-Cysteine + 74 L-Leucine + 21 L-Histidine + 60 L-Valine + 30 L-Proline + 33 L-Isoleucine  (cytoplasm)

1379. r_PAS_chr1-1_0114_peptide_translation
   1478 H2O + 739 ATP + 739 GTP + 12 L-Tyrosyl-tRNA(Tyr) + 21 L-Alanyl-tRNA(Ala) + 12 L-Arginyl-tRNA(Arg) + 17 L-Asparaginyl-tRNA(Asn) + 8 L-Cysteinyl-tRNA(Cys) + 8 L-Glutaminyl-tRNA(Gln) + 28 Glycyl-tRNA(Gly) + 7 L-Histidyl-tRNA(His) + 27 L-Isoleucyl-tRNA(Ile) + 36 L-Leucyl-tRNA(Leu) + 31 L-Lysine-tRNA (Lys) + 7 L-Methionyl-tRNA (Met) + 16 L-Phenylalanyl-tRNA(Phe) + 7 L-Prolyl-tRNA(Pro) + 26 L-Seryl-tRNA(Ser) + 16 L-Threonyl-tRNA(Thr) + 5 L-Tryptophanyl-tRNA(Trp) + 33 L-Valyl-tRNA(Val) + 30 L-Aspartyl-tRNA(Asp) + 22 L-Glutamyl-tRNA(Glu) => 1478 H+ + 1478 Phosphate + 739 ADP + 739 GDP + 12 tRNA(Tyr) + 21 tRNA(Ala) + 12 tRNA(Arg) + 17 tRNA(Asn) + 8 tRNA(Cys) + 8 tRNA(Gln) + 28 tRNA(Gly) + 7 tRNA(His) + 27 tRNA(Ile) + 36 tRNA(Leu) + 31 tRNA(Lys) + 7 tRNA(Met) + 16 tRNA(Phe) + 7 tRNA(Pro) + 26 tRNA(Ser) + 16 tRNA(Thr) + 5 tRNA(Trp) + 33 tRNA(Val) + 30 tRNA(Asp) + 22 tRNA (Glu) + PAS_chr1-1_0114_peptide  (cytoplasm)

1380. PAS_chr1-1_0114 folding into c (PAS_chr1-1_0114_folding_c)
   PAS_chr1-1_0114_peptide => PAS_chr1-1_0114_folding  (cytoplasm)

1381. NTP1_no_6_fwd_complex_formation
   PAS_chr1-1_0114_folding => NTP1_no_6_fwd_complex  (cytoplasm)

1382. PAS_chr1-1_0114 Misfolding (PAS_chr1-1_0114_misfold_c)
   PAS_chr1-1_0114_folding => PAS_chr1-1_0114_misfolding  (cytoplasm)

1383. PAS_chr1-1_0114 Misfolding (PAS_chr1-1_0114_degradation_misfolding_c)
   PAS_chr1-1_0114_misfolding => PAS_chr1-1_0114_subunit  (cytoplasm)

1384. r_PAS_chr1-1_0114_subunit_degradation
   478 H2O + 478 ATP + PAS_chr1-1_0114_subunit => 478 H+ + 478 Phosphate + 8 L-Glutamine + 22 L-Glutamate + 478 ADP + 7 L-Methionine + 26 L-Serine + 21 L-Alanine + 30 L-Aspartate + 28 Glycine + 17 L-Asparagine + 12 L-Arginine + 5 L-Tryptophan + 16 L-Phenylalanine + 31 L-Lysine + 12 L-Tyrosine + 16 L-Threonine + 8 L-Cysteine + 36 L-Leucine + 7 L-Histidine + 33 L-Valine + 7 L-Proline + 27 L-Isoleucine  (cytoplasm)

1385. r_PAS_chr1-1_0117_peptide_translation
   4890 H2O + 2445 ATP + 2445 GTP + 12 L-Tyrosyl-tRNA(Tyr) + 97 L-Alanyl-tRNA(Ala) + 60 L-Arginyl-tRNA(Arg) + 40 L-Asparaginyl-tRNA(Asn) + 14 L-Cysteinyl-tRNA(Cys) + 35 L-Glutaminyl-tRNA(Gln) + 75 Glycyl-tRNA(Gly) + 23 L-Histidyl-tRNA(His) + 87 L-Isoleucyl-tRNA(Ile) + 133 L-Leucyl-tRNA(Leu) + 62 L-Lysine-tRNA (Lys) + 22 L-Methionyl-tRNA (Met) + 57 L-Phenylalanyl-tRNA(Phe) + 48 L-Prolyl-tRNA(Pro) + 111 L-Seryl-tRNA(Ser) + 81 L-Threonyl-tRNA(Thr) + 18 L-Tryptophanyl-tRNA(Trp) + 103 L-Valyl-tRNA(Val) + 80 L-Aspartyl-tRNA(Asp) + 64 L-Glutamyl-tRNA(Glu) => 4890 H+ + 4890 Phosphate + 2445 ADP + 2445 GDP + 12 tRNA(Tyr) + 97 tRNA(Ala) + 60 tRNA(Arg) + 40 tRNA(Asn) + 14 tRNA(Cys) + 35 tRNA(Gln) + 75 tRNA(Gly) + 23 tRNA(His) + 87 tRNA(Ile) + 133 tRNA(Leu) + 62 tRNA(Lys) + 22 tRNA(Met) + 57 tRNA(Phe) + 48 tRNA(Pro) + 111 tRNA(Ser) + 81 tRNA(Thr) + 18 tRNA(Trp) + 103 tRNA(Val) + 80 tRNA(Asp) + 64 tRNA (Glu) + PAS_chr1-1_0117_peptide  (cytoplasm)

1386. PAS_chr1-1_0117_Post_translation_PSTA_sec_RAC_complex
   PAS_chr1-1_0117_peptide => PAS_chr1-1_0117_translocate_1  (cytoplasm)

1387. PAS_chr1-1_0117_Post_translation_PSTA_sec_Ssa1_Ydj1_Snl1_complex
   H2O + ATP + PAS_chr1-1_0117_translocate_1 => H+ + Phosphate + ADP + PAS_chr1-1_0117_translocate_2  (cytoplasm)

1388. PAS_chr1-1_0117_Post_translation_PSTA_sec_SEC61SEC63C_complex
   PAS_chr1-1_0117_translocate_2 => PAS_chr1-1_0117_translocate_3  (cytoplasm)

1389. r_PAS_chr1-1_0124_peptide_translation
   374 H2O + 187 ATP + 187 GTP + 5 L-Tyrosyl-tRNA(Tyr) + 4 L-Alanyl-tRNA(Ala) + 6 L-Arginyl-tRNA(Arg) + 7 L-Asparaginyl-tRNA(Asn) + 3 L-Cysteinyl-tRNA(Cys) + 5 L-Glutaminyl-tRNA(Gln) + 3 Glycyl-tRNA(Gly) + 4 L-Histidyl-tRNA(His) + 4 L-Isoleucyl-tRNA(Ile) + 8 L-Leucyl-tRNA(Leu) + 6 L-Lysine-tRNA (Lys) + 3 L-Methionyl-tRNA (Met) + 2 L-Phenylalanyl-tRNA(Phe) + 4 L-Prolyl-tRNA(Pro) + 8 L-Seryl-tRNA(Ser) + L-Threonyl-tRNA(Thr) + L-Tryptophanyl-tRNA(Trp) + 5 L-Valyl-tRNA(Val) + 8 L-Aspartyl-tRNA(Asp) + 6 L-Glutamyl-tRNA(Glu) => 374 H+ + 374 Phosphate + 187 ADP + 187 GDP + 5 tRNA(Tyr) + 4 tRNA(Ala) + 6 tRNA(Arg) + 7 tRNA(Asn) + 3 tRNA(Cys) + 5 tRNA(Gln) + 3 tRNA(Gly) + 4 tRNA(His) + 4 tRNA(Ile) + 8 tRNA(Leu) + 6 tRNA(Lys) + 3 tRNA(Met) + 2 tRNA(Phe) + 4 tRNA(Pro) + 8 tRNA(Ser) + tRNA(Thr) + tRNA(Trp) + 5 tRNA(Val) + 8 tRNA(Asp) + 6 tRNA (Glu) + PAS_chr1-1_0124_peptide  (cytoplasm)

1390. r_PAS_chr1-1_0127_peptide_translation
   1558 H2O + 779 ATP + 779 GTP + 18 L-Tyrosyl-tRNA(Tyr) + 29 L-Alanyl-tRNA(Ala) + 8 L-Arginyl-tRNA(Arg) + 11 L-Asparaginyl-tRNA(Asn) + 2 L-Cysteinyl-tRNA(Cys) + 6 L-Glutaminyl-tRNA(Gln) + 33 Glycyl-tRNA(Gly) + 12 L-Histidyl-tRNA(His) + 23 L-Isoleucyl-tRNA(Ile) + 43 L-Leucyl-tRNA(Leu) + 23 L-Lysine-tRNA (Lys) + 7 L-Methionyl-tRNA (Met) + 14 L-Phenylalanyl-tRNA(Phe) + 13 L-Prolyl-tRNA(Pro) + 34 L-Seryl-tRNA(Ser) + 21 L-Threonyl-tRNA(Thr) + 4 L-Tryptophanyl-tRNA(Trp) + 37 L-Valyl-tRNA(Val) + 25 L-Aspartyl-tRNA(Asp) + 26 L-Glutamyl-tRNA(Glu) => 1558 H+ + 1558 Phosphate + 779 ADP + 779 GDP + 18 tRNA(Tyr) + 29 tRNA(Ala) + 8 tRNA(Arg) + 11 tRNA(Asn) + 2 tRNA(Cys) + 6 tRNA(Gln) + 33 tRNA(Gly) + 12 tRNA(His) + 23 tRNA(Ile) + 43 tRNA(Leu) + 23 tRNA(Lys) + 7 tRNA(Met) + 14 tRNA(Phe) + 13 tRNA(Pro) + 34 tRNA(Ser) + 21 tRNA(Thr) + 4 tRNA(Trp) + 37 tRNA(Val) + 25 tRNA(Asp) + 26 tRNA (Glu) + PAS_chr1-1_0127_peptide  (cytoplasm)

1391. PAS_chr1-1_0127 signal peptide recognition (PAS_chr1-1_0127_co_translation_TC_sec_SRPC_complex)
   PAS_chr1-1_0127_peptide => PAS_chr1-1_0127_translocate_1  (cytoplasm)

1392. PAS_chr1-1_0127 signal peptide recognition (PAS_chr1-1_0127_co_translation_TC_sec_SRC_complex)
   PAS_chr1-1_0127_translocate_1 => PAS_chr1-1_0127_translocate_2  (cytoplasm)

1393. Biding of PAS_chr1-1_0127-SRPC-SRC to the translocator SEC61C SRCPC and SRC dissociation (PAS_chr1-1_0127_co_translation_TC_sec_SEC61C_complex)
   2 H2O + 2 GTP + PAS_chr1-1_0127_translocate_2 => H+ + 2 Phosphate + 2 GDP + PAS_chr1-1_0127_translocate_3  (cytoplasm)

1394. Biding of PAS_chr1-1_0127-SRPC-SRC to the translocator SEC61C alternative SRCPC and SRC dissociation (PAS_chr1-1_0127_co_translation_TC_sec_SSH1C_complex)
   2 H2O + 2 GTP + PAS_chr1-1_0127_translocate_2 => H+ + 2 Phosphate + 2 GDP + PAS_chr1-1_0127_translocate_3  (cytoplasm)

1395. r_PAS_chr1-1_0129_peptide_translation
   1610 H2O + 805 ATP + 805 GTP + 15 L-Tyrosyl-tRNA(Tyr) + 16 L-Alanyl-tRNA(Ala) + 15 L-Arginyl-tRNA(Arg) + 26 L-Asparaginyl-tRNA(Asn) + 8 L-Cysteinyl-tRNA(Cys) + 15 L-Glutaminyl-tRNA(Gln) + 19 Glycyl-tRNA(Gly) + 20 L-Histidyl-tRNA(His) + 27 L-Isoleucyl-tRNA(Ile) + 36 L-Leucyl-tRNA(Leu) + 26 L-Lysine-tRNA (Lys) + 6 L-Methionyl-tRNA (Met) + 20 L-Phenylalanyl-tRNA(Phe) + 23 L-Prolyl-tRNA(Pro) + 27 L-Seryl-tRNA(Ser) + 19 L-Threonyl-tRNA(Thr) + 10 L-Tryptophanyl-tRNA(Trp) + 23 L-Valyl-tRNA(Val) + 28 L-Aspartyl-tRNA(Asp) + 23 L-Glutamyl-tRNA(Glu) => 1610 H+ + 1610 Phosphate + 805 ADP + 805 GDP + 15 tRNA(Tyr) + 16 tRNA(Ala) + 15 tRNA(Arg) + 26 tRNA(Asn) + 8 tRNA(Cys) + 15 tRNA(Gln) + 19 tRNA(Gly) + 20 tRNA(His) + 27 tRNA(Ile) + 36 tRNA(Leu) + 26 tRNA(Lys) + 6 tRNA(Met) + 20 tRNA(Phe) + 23 tRNA(Pro) + 27 tRNA(Ser) + 19 tRNA(Thr) + 10 tRNA(Trp) + 23 tRNA(Val) + 28 tRNA(Asp) + 23 tRNA (Glu) + PAS_chr1-1_0129_peptide  (cytoplasm)

1396. r_PAS_chr1-1_0132_peptide_translation
   1234 H2O + 617 ATP + 617 GTP + 8 L-Tyrosyl-tRNA(Tyr) + 30 L-Alanyl-tRNA(Ala) + 14 L-Arginyl-tRNA(Arg) + 9 L-Asparaginyl-tRNA(Asn) + 2 L-Cysteinyl-tRNA(Cys) + 10 L-Glutaminyl-tRNA(Gln) + 29 Glycyl-tRNA(Gly) + 13 L-Histidyl-tRNA(His) + 18 L-Isoleucyl-tRNA(Ile) + 30 L-Leucyl-tRNA(Leu) + 8 L-Lysine-tRNA (Lys) + 9 L-Methionyl-tRNA (Met) + 11 L-Phenylalanyl-tRNA(Phe) + 18 L-Prolyl-tRNA(Pro) + 23 L-Seryl-tRNA(Ser) + 15 L-Threonyl-tRNA(Thr) + 27 L-Valyl-tRNA(Val) + 17 L-Aspartyl-tRNA(Asp) + 17 L-Glutamyl-tRNA(Glu) => 1234 H+ + 1234 Phosphate + 617 ADP + 617 GDP + 8 tRNA(Tyr) + 30 tRNA(Ala) + 14 tRNA(Arg) + 9 tRNA(Asn) + 2 tRNA(Cys) + 10 tRNA(Gln) + 29 tRNA(Gly) + 13 tRNA(His) + 18 tRNA(Ile) + 30 tRNA(Leu) + 8 tRNA(Lys) + 9 tRNA(Met) + 11 tRNA(Phe) + 18 tRNA(Pro) + 23 tRNA(Ser) + 15 tRNA(Thr) + 27 tRNA(Val) + 17 tRNA(Asp) + 17 tRNA (Glu) + PAS_chr1-1_0132_peptide  (cytoplasm)

1397. PAS_chr1-1_0132 folding into c (PAS_chr1-1_0132_folding_c)
   PAS_chr1-1_0132_peptide => PAS_chr1-1_0132_folding  (cytoplasm)

1398. PUNP1m_no_1_fwd_complex_formation
   PAS_chr1-1_0132_folding => PUNP1m_no_1_fwd_complex  (cytoplasm)

1399. PUNP1m_no_1_rvs_complex_formation
   PAS_chr1-1_0132_folding => PUNP1m_no_1_rvs_complex  (cytoplasm)

1400. PUNP3m_no_1_fwd_complex_formation
   PAS_chr1-1_0132_folding => PUNP3m_no_1_fwd_complex  (cytoplasm)

1401. PUNP3m_no_1_rvs_complex_formation
   PAS_chr1-1_0132_folding => PUNP3m_no_1_rvs_complex  (cytoplasm)

1402. PUNP7_no_1_fwd_complex_formation
   PAS_chr1-1_0132_folding => PUNP7_no_1_fwd_complex  (cytoplasm)

1403. PUNP7_no_1_rvs_complex_formation
   PAS_chr1-1_0132_folding => PUNP7_no_1_rvs_complex  (cytoplasm)

1404. TMDPP_no_1_fwd_complex_formation
   PAS_chr1-1_0132_folding => TMDPP_no_1_fwd_complex  (cytoplasm)

1405. TMDPP_no_1_rvs_complex_formation
   PAS_chr1-1_0132_folding => TMDPP_no_1_rvs_complex  (cytoplasm)

1406. NP1_no_1_fwd_complex_formation
   PAS_chr1-1_0132_folding => NP1_no_1_fwd_complex  (cytoplasm)

1407. NP1_no_1_rvs_complex_formation
   PAS_chr1-1_0132_folding => NP1_no_1_rvs_complex  (cytoplasm)

1408. DURIPP_no_1_fwd_complex_formation
   PAS_chr1-1_0132_folding => DURIPP_no_1_fwd_complex  (cytoplasm)

1409. DURIPP_no_1_rvs_complex_formation
   PAS_chr1-1_0132_folding => DURIPP_no_1_rvs_complex  (cytoplasm)

1410. PUNP1_no_1_fwd_complex_formation
   PAS_chr1-1_0132_folding => PUNP1_no_1_fwd_complex  (cytoplasm)

1411. PUNP1_no_1_rvs_complex_formation
   PAS_chr1-1_0132_folding => PUNP1_no_1_rvs_complex  (cytoplasm)

1412. PUNP2_no_1_fwd_complex_formation
   PAS_chr1-1_0132_folding => PUNP2_no_1_fwd_complex  (cytoplasm)

1413. PUNP2_no_1_rvs_complex_formation
   PAS_chr1-1_0132_folding => PUNP2_no_1_rvs_complex  (cytoplasm)

1414. PUNP3_no_1_fwd_complex_formation
   PAS_chr1-1_0132_folding => PUNP3_no_1_fwd_complex  (cytoplasm)

1415. PUNP3_no_1_rvs_complex_formation
   PAS_chr1-1_0132_folding => PUNP3_no_1_rvs_complex  (cytoplasm)

1416. PUNP4_no_1_fwd_complex_formation
   PAS_chr1-1_0132_folding => PUNP4_no_1_fwd_complex  (cytoplasm)

1417. PUNP4_no_1_rvs_complex_formation
   PAS_chr1-1_0132_folding => PUNP4_no_1_rvs_complex  (cytoplasm)

1418. PUNP5_no_1_fwd_complex_formation
   PAS_chr1-1_0132_folding => PUNP5_no_1_fwd_complex  (cytoplasm)

1419. PUNP5_no_1_rvs_complex_formation
   PAS_chr1-1_0132_folding => PUNP5_no_1_rvs_complex  (cytoplasm)

1420. PUNP6_no_1_fwd_complex_formation
   PAS_chr1-1_0132_folding => PUNP6_no_1_fwd_complex  (cytoplasm)

1421. PUNP6_no_1_rvs_complex_formation
   PAS_chr1-1_0132_folding => PUNP6_no_1_rvs_complex  (cytoplasm)

1422. PAS_chr1-1_0132 Misfolding (PAS_chr1-1_0132_misfold_c)
   PAS_chr1-1_0132_folding => PAS_chr1-1_0132_misfolding  (cytoplasm)

1423. PAS_chr1-1_0132 Misfolding (PAS_chr1-1_0132_degradation_misfolding_c)
   PAS_chr1-1_0132_misfolding => PAS_chr1-1_0132_subunit  (cytoplasm)

1424. r_PAS_chr1-1_0132_subunit_degradation
   399 H2O + 399 ATP + PAS_chr1-1_0132_subunit => 399 H+ + 399 Phosphate + 10 L-Glutamine + 17 L-Glutamate + 399 ADP + 9 L-Methionine + 23 L-Serine + 30 L-Alanine + 17 L-Aspartate + 29 Glycine + 9 L-Asparagine + 14 L-Arginine + 11 L-Phenylalanine + 8 L-Lysine + 8 L-Tyrosine + 15 L-Threonine + 2 L-Cysteine + 30 L-Leucine + 13 L-Histidine + 27 L-Valine + 18 L-Proline + 18 L-Isoleucine  (cytoplasm)

1425. r_PAS_chr1-1_0155_peptide_translation
   886 H2O + 443 ATP + 443 GTP + 5 L-Tyrosyl-tRNA(Tyr) + 16 L-Alanyl-tRNA(Ala) + 7 L-Arginyl-tRNA(Arg) + 6 L-Asparaginyl-tRNA(Asn) + L-Cysteinyl-tRNA(Cys) + 11 L-Glutaminyl-tRNA(Gln) + 14 Glycyl-tRNA(Gly) + 2 L-Histidyl-tRNA(His) + 8 L-Isoleucyl-tRNA(Ile) + 19 L-Leucyl-tRNA(Leu) + 32 L-Lysine-tRNA (Lys) + 2 L-Methionyl-tRNA (Met) + 5 L-Phenylalanyl-tRNA(Phe) + 13 L-Prolyl-tRNA(Pro) + 21 L-Seryl-tRNA(Ser) + 9 L-Threonyl-tRNA(Thr) + L-Tryptophanyl-tRNA(Trp) + 19 L-Valyl-tRNA(Val) + 11 L-Aspartyl-tRNA(Asp) + 19 L-Glutamyl-tRNA(Glu) => 886 H+ + 886 Phosphate + 443 ADP + 443 GDP + 5 tRNA(Tyr) + 16 tRNA(Ala) + 7 tRNA(Arg) + 6 tRNA(Asn) + tRNA(Cys) + 11 tRNA(Gln) + 14 tRNA(Gly) + 2 tRNA(His) + 8 tRNA(Ile) + 19 tRNA(Leu) + 32 tRNA(Lys) + 2 tRNA(Met) + 5 tRNA(Phe) + 13 tRNA(Pro) + 21 tRNA(Ser) + 9 tRNA(Thr) + tRNA(Trp) + 19 tRNA(Val) + 11 tRNA(Asp) + 19 tRNA (Glu) + PAS_chr1-1_0155_peptide  (cytoplasm)

1426. r_PAS_chr1-1_0158_peptide_translation
   1058 H2O + 529 ATP + 529 GTP + 8 L-Tyrosyl-tRNA(Tyr) + 31 L-Alanyl-tRNA(Ala) + 6 L-Arginyl-tRNA(Arg) + 16 L-Asparaginyl-tRNA(Asn) + 4 L-Cysteinyl-tRNA(Cys) + 7 L-Glutaminyl-tRNA(Gln) + 27 Glycyl-tRNA(Gly) + 7 L-Histidyl-tRNA(His) + 10 L-Isoleucyl-tRNA(Ile) + 24 L-Leucyl-tRNA(Leu) + 7 L-Lysine-tRNA (Lys) + 9 L-Methionyl-tRNA (Met) + 22 L-Phenylalanyl-tRNA(Phe) + 8 L-Prolyl-tRNA(Pro) + 16 L-Seryl-tRNA(Ser) + 18 L-Threonyl-tRNA(Thr) + 6 L-Tryptophanyl-tRNA(Trp) + 22 L-Valyl-tRNA(Val) + 6 L-Aspartyl-tRNA(Asp) + 10 L-Glutamyl-tRNA(Glu) => 1058 H+ + 1058 Phosphate + 529 ADP + 529 GDP + 8 tRNA(Tyr) + 31 tRNA(Ala) + 6 tRNA(Arg) + 16 tRNA(Asn) + 4 tRNA(Cys) + 7 tRNA(Gln) + 27 tRNA(Gly) + 7 tRNA(His) + 10 tRNA(Ile) + 24 tRNA(Leu) + 7 tRNA(Lys) + 9 tRNA(Met) + 22 tRNA(Phe) + 8 tRNA(Pro) + 16 tRNA(Ser) + 18 tRNA(Thr) + 6 tRNA(Trp) + 22 tRNA(Val) + 6 tRNA(Asp) + 10 tRNA (Glu) + PAS_chr1-1_0158_peptide  (cytoplasm)

1427. PAS_chr1-1_0158_Post_translation_PSTA_sec_RAC_complex
   PAS_chr1-1_0158_peptide => PAS_chr1-1_0158_translocate_1  (cytoplasm)

1428. PAS_chr1-1_0158_Post_translation_PSTA_sec_Ssa1_Ydj1_Snl1_complex
   H2O + ATP + PAS_chr1-1_0158_translocate_1 => H+ + Phosphate + ADP + PAS_chr1-1_0158_translocate_2  (cytoplasm)

1429. PAS_chr1-1_0158_Post_translation_PSTA_sec_SEC61SEC63C_complex
   PAS_chr1-1_0158_translocate_2 => PAS_chr1-1_0158_translocate_3  (cytoplasm)

1430. r_PAS_chr1-1_0163_peptide_translation
   1238 H2O + 619 ATP + 619 GTP + 12 L-Tyrosyl-tRNA(Tyr) + 14 L-Alanyl-tRNA(Ala) + 19 L-Arginyl-tRNA(Arg) + 24 L-Asparaginyl-tRNA(Asn) + 14 L-Cysteinyl-tRNA(Cys) + 10 L-Glutaminyl-tRNA(Gln) + 18 Glycyl-tRNA(Gly) + 9 L-Histidyl-tRNA(His) + 24 L-Isoleucyl-tRNA(Ile) + 33 L-Leucyl-tRNA(Leu) + 13 L-Lysine-tRNA (Lys) + 7 L-Methionyl-tRNA (Met) + 9 L-Phenylalanyl-tRNA(Phe) + 10 L-Prolyl-tRNA(Pro) + 33 L-Seryl-tRNA(Ser) + 15 L-Threonyl-tRNA(Thr) + L-Tryptophanyl-tRNA(Trp) + 15 L-Valyl-tRNA(Val) + 16 L-Aspartyl-tRNA(Asp) + 13 L-Glutamyl-tRNA(Glu) => 1238 H+ + 1238 Phosphate + 619 ADP + 619 GDP + 12 tRNA(Tyr) + 14 tRNA(Ala) + 19 tRNA(Arg) + 24 tRNA(Asn) + 14 tRNA(Cys) + 10 tRNA(Gln) + 18 tRNA(Gly) + 9 tRNA(His) + 24 tRNA(Ile) + 33 tRNA(Leu) + 13 tRNA(Lys) + 7 tRNA(Met) + 9 tRNA(Phe) + 10 tRNA(Pro) + 33 tRNA(Ser) + 15 tRNA(Thr) + tRNA(Trp) + 15 tRNA(Val) + 16 tRNA(Asp) + 13 tRNA (Glu) + PAS_chr1-1_0163_peptide  (cytoplasm)

1431. PAS_chr1-1_0163 folding into c (PAS_chr1-1_0163_folding_c)
   PAS_chr1-1_0163_peptide => PAS_chr1-1_0163_folding  (cytoplasm)

1432. DCTPD_no_1_fwd_complex_formation
   PAS_chr1-1_0163_folding => DCTPD_no_1_fwd_complex  (cytoplasm)

1433. DCMPDA_no_1_fwd_complex_formation
   PAS_chr1-1_0163_folding => DCMPDA_no_1_fwd_complex  (cytoplasm)

1434. DCMPDA_no_1_rvs_complex_formation
   PAS_chr1-1_0163_folding => DCMPDA_no_1_rvs_complex  (cytoplasm)

1435. PAS_chr1-1_0163 Misfolding (PAS_chr1-1_0163_misfold_c)
   PAS_chr1-1_0163_folding => PAS_chr1-1_0163_misfolding  (cytoplasm)

1436. PAS_chr1-1_0163 Misfolding (PAS_chr1-1_0163_degradation_misfolding_c)
   PAS_chr1-1_0163_misfolding => PAS_chr1-1_0163_subunit  (cytoplasm)

1437. r_PAS_chr1-1_0163_subunit_degradation
   400 H2O + 400 ATP + PAS_chr1-1_0163_subunit => 400 H+ + 400 Phosphate + 10 L-Glutamine + 13 L-Glutamate + 400 ADP + 7 L-Methionine + 33 L-Serine + 14 L-Alanine + 16 L-Aspartate + 18 Glycine + 24 L-Asparagine + 19 L-Arginine + L-Tryptophan + 9 L-Phenylalanine + 13 L-Lysine + 12 L-Tyrosine + 15 L-Threonine + 14 L-Cysteine + 33 L-Leucine + 9 L-Histidine + 15 L-Valine + 10 L-Proline + 24 L-Isoleucine  (cytoplasm)

1438. r_PAS_chr1-1_0164_peptide_translation
   942 H2O + 471 ATP + 471 GTP + 5 L-Tyrosyl-tRNA(Tyr) + 12 L-Alanyl-tRNA(Ala) + 4 L-Arginyl-tRNA(Arg) + 10 L-Asparaginyl-tRNA(Asn) + L-Cysteinyl-tRNA(Cys) + 8 L-Glutaminyl-tRNA(Gln) + 16 Glycyl-tRNA(Gly) + 6 L-Histidyl-tRNA(His) + 15 L-Isoleucyl-tRNA(Ile) + 23 L-Leucyl-tRNA(Leu) + 20 L-Lysine-tRNA (Lys) + 5 L-Methionyl-tRNA (Met) + 13 L-Phenylalanyl-tRNA(Phe) + 18 L-Prolyl-tRNA(Pro) + 14 L-Seryl-tRNA(Ser) + 12 L-Threonyl-tRNA(Thr) + L-Tryptophanyl-tRNA(Trp) + 23 L-Valyl-tRNA(Val) + 15 L-Aspartyl-tRNA(Asp) + 14 L-Glutamyl-tRNA(Glu) => 942 H+ + 942 Phosphate + 471 ADP + 471 GDP + 5 tRNA(Tyr) + 12 tRNA(Ala) + 4 tRNA(Arg) + 10 tRNA(Asn) + tRNA(Cys) + 8 tRNA(Gln) + 16 tRNA(Gly) + 6 tRNA(His) + 15 tRNA(Ile) + 23 tRNA(Leu) + 20 tRNA(Lys) + 5 tRNA(Met) + 13 tRNA(Phe) + 18 tRNA(Pro) + 14 tRNA(Ser) + 12 tRNA(Thr) + tRNA(Trp) + 23 tRNA(Val) + 15 tRNA(Asp) + 14 tRNA (Glu) + PAS_chr1-1_0164_peptide  (cytoplasm)

1439. PAS_chr1-1_0164 folding into c (PAS_chr1-1_0164_folding_c)
   PAS_chr1-1_0164_peptide => PAS_chr1-1_0164_folding  (cytoplasm)

1440. FUMAC_no_1_fwd_complex_formation
   PAS_chr1-1_0164_folding => FUMAC_no_1_fwd_complex  (cytoplasm)

1441. PAS_chr1-1_0164 Misfolding (PAS_chr1-1_0164_misfold_c)
   PAS_chr1-1_0164_folding => PAS_chr1-1_0164_misfolding  (cytoplasm)

1442. PAS_chr1-1_0164 Misfolding (PAS_chr1-1_0164_degradation_misfolding_c)
   PAS_chr1-1_0164_misfolding => PAS_chr1-1_0164_subunit  (cytoplasm)

1443. r_PAS_chr1-1_0164_subunit_degradation
   304 H2O + 304 ATP + PAS_chr1-1_0164_subunit => 304 H+ + 304 Phosphate + 8 L-Glutamine + 14 L-Glutamate + 304 ADP + 5 L-Methionine + 14 L-Serine + 12 L-Alanine + 15 L-Aspartate + 16 Glycine + 10 L-Asparagine + 4 L-Arginine + L-Tryptophan + 13 L-Phenylalanine + 20 L-Lysine + 5 L-Tyrosine + 12 L-Threonine + L-Cysteine + 23 L-Leucine + 6 L-Histidine + 23 L-Valine + 18 L-Proline + 15 L-Isoleucine  (cytoplasm)